# Glycerolipid metabolism - Pasteurella multocida subsp. multocida Pm70
KEGG pathway pmu00561
Organism: Pasteurella multocida subsp. multocida Pm70 (Prokaryotes > Bacteria > other Gammaproteobacteria > Pasteurella)
Derived from the reference map by orthology, which does not show that the pathway is active here.
Class: Metabolism > Lipid metabolism

Reactions:
- sn-Glycerol 3-phosphate => 1-Acyl-sn-glycerol 3-phosphate. sn-Glycerol 3-phosphate + Acyl-CoA <=> 1-Acyl-sn-glycerol 3-phosphate + CoA (R00851, EC 2.3.1.15). Catalysed by glycerol-3-phosphate O-acyltransferase: plsB (PM1182).
- 1-Acyl-sn-glycerol 3-phosphate => Phosphatidate. Phosphatidate + CoA <=> 1-Acyl-sn-glycerol 3-phosphate + Acyl-CoA (R02241, EC 2.3.1.51). Catalysed by 1-acyl-sn-glycerol-3-phosphate acyltransferase: plsC (PM0103).
- Glycerol => sn-Glycerol 3-phosphate. ATP + Glycerol <=> ADP + sn-Glycerol 3-phosphate (R00847, EC 2.7.1.30). Catalysed by glycerol kinase: glpK (PM1446).
- Acyl phosphate + sn-Glycerol 3-phosphate => 1-Acyl-sn-glycerol 3-phosphate. Acyl phosphate + sn-Glycerol 3-phosphate <=> 1-Acyl-sn-glycerol 3-phosphate + Orthophosphate (R12241, EC 2.3.1.275). Catalysed by acyl phosphate:glycerol-3-phosphate acyltransferase: PM1696.
- 1,2-Diacyl-sn-glycerol => Phosphatidate. ATP + 1,2-Diacyl-sn-glycerol <=> ADP + Phosphatidate (R02240, EC 2.7.1.107). Catalysed by diacylglycerol kinase (ATP): dgkA (PM1864).
- Glycerone => Glycerone phosphate. Phosphoenolpyruvate + Glycerone <=> Pyruvate + Glycerone phosphate (R01012, EC 2.7.1.121). Catalysed by phosphoenolpyruvate---glycerone phosphotransferase subunit DhaK: PM1649; phosphoenolpyruvate---glycerone phosphotransferase subunit DhaL: PM1648.
- D-Glycerate => 2-Phospho-D-glycerate. D-Glycerate + ATP <=> 2-Phospho-D-glycerate + ADP (R08572, EC 2.7.1.165). Catalysed by glycerate 2-kinase: PM1741.
- Acyl-[acyl-carrier protein] => Acyl phosphate. Acyl-[acyl-carrier protein] + Orthophosphate <=> Acyl phosphate + Acyl-carrier protein (R12240, EC 2.3.1.274). Catalysed by phosphate acyltransferase: plsX (PM1913).
